One subsystem of Generated by homology with MetaCyc database (JunGeng/Microbiota-D3), a genome-scale metabolic model of an organism or community that the file does not name: 3 reactions and 3 genes.

- ATP + D-alanine + ACP → AMP + D-Ala-DltC + diphosphate in the system. D-alanine--[D-alanyl carrier protein] ligase;D-alanine--[D-alanine carrier protein] ligase (EC 6.2.1.54), encoded by WP_012743482.1.
- CTP + sn-glycerol 3-phosphate + H+ → CDP-glycerol + diphosphate in the system. glycerol-3-phosphate cytidylyltransferase (EC 2.7.7.39), encoded by WP_012743466.1. Rhea 13362; KEGG R00856.
- ditrans,octacis-undecaprenyldiphospho-N-acetyl-(N-acetylglucosaminyl)muramoyl-L-alanyl-gamma-D-isoglutaminyl-L-lysyl-(glycyl)5-D-alanyl-D-alanine + 4-O-[4-O-(D-alanyl)-2-O-(N-acetyl-glucosaminyl)-ribityl phosphate]n-(ribityl)-[di-(2R)-glycerophospho]-N-acetyl-beta-D-mannosaminyl-(1->4)-N-acetyl-alpha-D-glucosaminyl-diphospho-ditrans,octacis-undecaprenol + H2O → di-trans,octa-cis-undecaprenyl phosphate + 2 H+ + Rbo-P-Teichoic-aureus-peptidoglycan + di-trans,octa-cis-undecaprenyl diphosphate in the system. polyisoprenyl-teichoic acid--peptidoglycan teichoic acid transferase, encoded by WP_148207832.1.

Genes: WP_012743482.1, WP_012743466.1, WP_148207832.1

Subsystem: poly(ribitol phosphate) wall teichoic acid biosynthesis II (S. aureus)